Beta-alanine metabolism in Bacillus thuringiensis serovar finitimus YBT 020
Subsystem of AGORA2 Bacillus thuringiensis serovar finitimus YBT 020, a genome-scale metabolic model of Bacillus thuringiensis serovar finitimus YBT 020, version 2.01. It holds 4 reactions and 3 genes.

1. Aminobutyraldehyde Dehydrogenase, EC 1.2.1.-, 1.2.1.19, 1.2.1.3
   4-Aminobutanal + Water + Nicotinamide adenine dinucleotide → 4-Aminobutanoate + 2 proton + Nicotinamide adenine dinucleotide - reduced  (cytosol)
   Genes: YBT020_RS17625 or YBT020_RS07445

2. 4-Aminobutyraldehyde:nad[c]+ oxidoreductase, EC 1.2.1.3
   4-Aminobutanal + Water + Nicotinamide adenine dinucleotide phosphate ⇌ 4-Aminobutanoate + 2 proton + Nicotinamide adenine dinucleotide phosphate - reduced  (cytosol)
   Genes: YBT020_RS07445 or YBT020_RS17625

3. Aspartate 1-Decarboxylase, EC 4.1.1.11, 4.1.1.15
   L-aspartate + proton → beta-alanine + Carbon dioxide  (cytosol)
   Genes: 930170.3.1645.peg

4. Beta-Aminopropion Aldehyde:NAD+ Oxidoreductase
   beta-Aminopropion aldehyde + Water + Nicotinamide adenine dinucleotide → beta-alanine + 2 proton + Nicotinamide adenine dinucleotide - reduced  (cytosol)
   Genes: YBT020_RS07445 or YBT020_RS17625